1350_or_mb1_mdr_rdr_dp_mb2_lib_bz_fix (JorgeAEP/JorgeEspejel_MasterThesis): Purine metabolism
Organism: an organism or community that the file does not name
5 reactions and 2 genes.
The model file names no subsystems; reactions are grouped by the subsystem or pathway that their identifiers have in BiGG, VMH, KEGG or MetaCyc, so a group may be only a fragment of its pathway.

reaction | equation | compartment | EC | gene rule | PMID
ALLTNt2r: Allantoin transport in via proton symport | Allantoin [extracellular space] + H+ [extracellular space] -> Allantoin [cytosol] + H+ [cytosol] | several | - | - | -
DGNSK: Deoxyguanosine kinase | ATP + Deoxyguanosine -> ADP + DGMP + H+ | cytosol | 2.7.1.113, 2.7.1.145, 2.7.1.74 | - | -
GDPDPKE | ATP + GTP + 6 H+ -> AMP + PppGpp | cytosol | - | PHODBB_00330 | -
GDTPR | H2O + PppGpp -> 8 H+ + Phosphate + Guanosine 3',5'-bis(diphosphate) | cytosol | - | PHODBB_00330 | -
NDPK9: Nucleoside diphosphate kinase  ATPIDP | ATP + IDP <-> ADP + ITP | cytosol | 2.7.4.6 | PHODBB_00156 | -

Genes: PHODBB_00330, PHODBB_00156